Achromobacter xylosoxidans PCF1_G1387 (cristalzucsd/Achromobacter_xylosoxidans): Membrane Lipid Metabolism
Organism: Achromobacter xylosoxidans
43 reactions and 44 genes.
The model file names no subsystems; reactions are grouped by the subsystem or pathway that their identifiers have in BiGG, VMH, KEGG or MetaCyc, so a group may be only a fragment of its pathway.

1. Acyl-CoA dehydrogenase (octadecanoyl-CoA) (ACOAD8f)
   Stearoyl-CoA (n-C18:0CoA) + Flavin adenine dinucleotide oxidized ⇌ Flavin adenine dinucleotide reduced + Trans-Octadec-2-enoyl-CoA  (cytoplasm)
   Genes: fig|222.276.peg.5641

2. 3-hydroxyacyl-CoA dehydratase (3-hydroxyoctadecanoyl-CoA) (ECOAH8), EC 4.2.1.134, 4.2.1.17
   (S)-3-Hydroxyoctadecanoyl-CoA ⇌ Trans-Octadec-2-enoyl-CoA + H2O  (cytoplasm)
   Genes: fig|222.276.peg.3562 or fig|222.276.peg.3561 or fig|222.276.peg.3410 or fig|222.276.peg.4623 or fig|222.276.peg.3072 or fig|222.276.peg.1698 or fig|222.276.peg.1074 or fig|222.276.peg.635 or fig|222.276.peg.441 or fig|222.276.peg.320 or fig|222.276.peg.5639 or fig|222.276.peg.5621 or fig|222.276.peg.5237

3. 3-cis-2-trans-enoyl-CoA isomerase (CTECOAI8), EC 5.3.3.8
   Octadecenoyl-CoA (n-C18:1CoA) ⇌ Trans-Octadec-2-enoyl-CoA  (cytoplasm)
   Genes: fig|222.276.peg.5639

4. Acyl-CoA dehydrogenase (dodecanoyl-CoA) (ACOAD5f), EC 1.3.99.3, 1.3.99.-, 1.3.3.6, 1.3.8.8, 1.3.8.7
   Dodecanoyl-CoA (n-C12:0CoA) + Flavin adenine dinucleotide oxidized ⇌ Flavin adenine dinucleotide reduced + Trans-Dodec-2-enoyl-CoA  (cytoplasm)
   Genes: fig|222.276.peg.3074 or fig|222.276.peg.633 or fig|222.276.peg.5372

5. 3-hydroxyacyl-CoA dehydratase (3-hydroxydodecanoyl-CoA) (ECOAH5), EC 4.2.1.17, 4.2.1.74
   (S)-3-Hydroxydodecanoyl-CoA ⇌ H2O + Trans-Dodec-2-enoyl-CoA  (cytoplasm)
   Genes: fig|222.276.peg.3562 or fig|222.276.peg.3561 or fig|222.276.peg.3410 or fig|222.276.peg.4623 or fig|222.276.peg.3072 or fig|222.276.peg.1698 or fig|222.276.peg.1074 or fig|222.276.peg.635 or fig|222.276.peg.441 or fig|222.276.peg.320 or fig|222.276.peg.5639 or fig|222.276.peg.5621 or fig|222.276.peg.5237

6. Acyl-CoA dehydrogenase (octanoyl-CoA) (ACOAD3f), EC 1.3.99.3, 1.3.99.-, 1.3.3.6, 1.3.8.8, 1.3.8.7
   Octanoyl-CoA (n-C8:0CoA) + Flavin adenine dinucleotide oxidized ⇌ Flavin adenine dinucleotide reduced + Trans-Oct-2-enoyl-CoA  (cytoplasm)
   Genes: fig|222.276.peg.3074 or fig|222.276.peg.633 or fig|222.276.peg.5372

7. 3-hydroxyacyl-CoA dehydratase (3-hydroxyoctanoyl-CoA) (ECOAH3), EC 4.2.1.17, 4.2.1.74
   (S)-3-Hydroxyoctanoyl-CoA ⇌ H2O + Trans-Oct-2-enoyl-CoA  (cytoplasm)
   Genes: fig|222.276.peg.3562 or fig|222.276.peg.3561 or fig|222.276.peg.3561 or fig|222.276.peg.3410 or fig|222.276.peg.3410 or fig|222.276.peg.3410 or fig|222.276.peg.1698 or fig|222.276.peg.1698 or fig|222.276.peg.635 or fig|222.276.peg.441 or fig|222.276.peg.441 or fig|222.276.peg.5639 or fig|222.276.peg.5637 or fig|222.276.peg.5621 or fig|222.276.peg.5237

8. Acyl-CoA dehydrogenase (hexanoyl-CoA) (ACOAD2f), EC 1.3.99.3
   Hexanoyl-CoA (n-C6:0CoA) + Flavin adenine dinucleotide oxidized ⇌ Flavin adenine dinucleotide reduced + Trans-Hex-2-enoyl-CoA  (cytoplasm)
   Genes: fig|222.276.peg.5641

9. 3-hydroxyacyl-CoA dehydratase (3-hydroxyhexanoyl-CoA) (ECOAH2), EC 4.2.1.17, 4.2.1.74
   (S)-3-Hydroxyhexanoyl-CoA ⇌ Trans-Hex-2-enoyl-CoA + H2O  (cytoplasm)
   Genes: fig|222.276.peg.3562 or fig|222.276.peg.3561 or fig|222.276.peg.3561 or fig|222.276.peg.3410 or fig|222.276.peg.3410 or fig|222.276.peg.3410 or fig|222.276.peg.1698 or fig|222.276.peg.1698 or fig|222.276.peg.635 or fig|222.276.peg.441 or fig|222.276.peg.441 or fig|222.276.peg.5639 or fig|222.276.peg.5637 or fig|222.276.peg.5621 or fig|222.276.peg.5237

10. Acyl-CoA dehydrogenase (decanoyl-CoA) (ACOAD4f), EC 1.3.99.3
   Decanoyl-CoA (n-C10:0CoA) + Flavin adenine dinucleotide oxidized ⇌ Flavin adenine dinucleotide reduced + Trans-Dec-2-enoyl-CoA  (cytoplasm)
   Genes: fig|222.276.peg.5641

11. 3-hydroxyacyl-CoA dehydratase (3-hydroxydecanoyl-CoA) (ECOAH4), EC 4.2.1.17, 4.2.1.74
   (S)-3-Hydroxydecanoyl-CoA ⇌ Trans-Dec-2-enoyl-CoA + H2O  (cytoplasm)

12. Acyl-CoA dehydrogenase (tetradecanoyl-CoA) (ACOAD6f), EC 1.3.99.3, 1.3.8.9, 1.3.99.-, 1.3.3.6, 1.3.8.8, 1.3.8.7
   Tetradecanoyl-CoA (n-C14:0CoA) + Flavin adenine dinucleotide oxidized ⇌ Flavin adenine dinucleotide reduced + Trans-Tetradec-2-enoyl-CoA  (cytoplasm)
   Genes: fig|222.276.peg.3074 or fig|222.276.peg.633 or fig|222.276.peg.5372

13. 3-hydroxyacyl-CoA dehydratase (3-hydroxytetradecanoyl-CoA) (ECOAH6), EC 4.2.1.17, 4.2.1.74
   (S)-3-Hydroxytetradecanoyl-CoA ⇌ H2O + Trans-Tetradec-2-enoyl-CoA  (cytoplasm)

14. 3-cis-2-trans-enoyl-CoA isomerase (CTECOAI6), EC 5.3.3.8
   Tetradecenoyl-CoA (n-C14:1CoA) ⇌ Trans-Tetradec-2-enoyl-CoA  (cytoplasm)
   Genes: fig|222.276.peg.5639

15. 3-hydroxyacyl-CoA dehydrogenase (3-oxooctadecanoyl-CoA), peroxisomal (HACD8), EC 1.1.1.35
   H+ + 3-Oxooctadecanoyl-CoA + Nicotinamide adenine dinucleotide - reduced ⇌ (S)-3-Hydroxyoctadecanoyl-CoA + Nicotinamide adenine dinucleotide  (cytoplasm)
   Genes: fig|222.276.peg.3556 or fig|222.276.peg.1711 or fig|222.276.peg.5637 or fig|222.276.peg.5329

16. Acetyl-CoA acyltransferase (hexadecanoyl-CoA), (r) (ACACT8r)
   3-Oxooctadecanoyl-CoA + Coenzyme A ⇌ Acetyl-CoA + Palmitoyl-CoA (n-C16:0CoA)  (cytoplasm)
   Genes: fig|222.276.peg.5640 or fig|222.276.peg.199

17. Acetyl-CoA carboxylase (ACCOAC), EC 6.4.1.2
   Acetyl-CoA + ATP + Bicarbonate → H+ + ADP + Phosphate + Malonyl CoA  (cytoplasm)
   Genes: (fig|222.276.peg.2687 and fig|222.276.peg.5590) or fig|222.276.peg.3367 or fig|222.276.peg.3769

18. Malonyl-CoA-ACP transacylase (MCOATA), EC 2.3.1.85, 2.3.1.86, 2.3.1.0, 2.3.1.39, 2.3.1.-
   Malonyl CoA + Acyl carrier protein ⇌ Malonyl-[acyl-carrier protein] + Coenzyme A  (cytoplasm)
   Genes: fig|222.276.peg.2673

19. Beta-ketoacyl-ACP synthase (KAS14), EC 2.3.1.180, 2.3.1.85, 2.3.1.86, 2.3.1.179, 2.3.1.-, 2.3.1.41
   H+ + Acetyl-ACP + Malonyl-[acyl-carrier protein] → Acetoacetyl-ACP + CO2 + Acyl carrier protein  (cytoplasm)
   Genes: fig|222.276.peg.2670

20. Acetyl-CoA ACP transacylase (ACOATA), EC 2.3.1.180, 2.3.1.85, 2.3.1.86, 2.3.1.179, 2.3.1.-, 2.3.1.38, 2.3.1.41
   Acetyl-CoA + Acyl carrier protein ⇌ Acetyl-ACP + Coenzyme A  (cytoplasm)
   Genes: fig|222.276.peg.2670 or fig|222.276.peg.746 or fig|222.276.peg.2674 or fig|222.276.peg.1813

21. Malonyl-ACP decarboxylase (MACPD), EC 4.1.1.87
   H+ + Malonyl-[acyl-carrier protein] → Acetyl-ACP + CO2  (cytoplasm)
   Genes: fig|222.276.peg.2670

22. Beta-ketoacyl-ACP synthase (2) (KAS15), EC 2.3.1.180
   H+ + Acetyl-CoA + Malonyl-[acyl-carrier protein] → Acetoacetyl-ACP + Coenzyme A + CO2  (cytoplasm)
   Genes: fig|222.276.peg.2674

23. Acetyl-CoA C-acyltransferase (tetradecanoyl-CoA) (r) (ACACT7r), EC 2.3.1.9, 2.3.1.16, 2.3.1.155
   Acetyl-CoA + Tetradecanoyl-CoA (n-C14:0CoA) ⇌ 3-Oxohexadecanoyl-CoA + Coenzyme A  (cytoplasm)
   Genes: fig|222.276.peg.3879 or fig|222.276.peg.1665 or fig|222.276.peg.634 or fig|222.276.peg.327 or fig|222.276.peg.29 or fig|222.276.peg.22 or fig|222.276.peg.5640 or fig|222.276.peg.5636 or fig|222.276.peg.5374 or fig|222.276.peg.199

24. 3-hydroxyacyl-CoA dehydrogenase (3-oxohexadecanoyl-CoA) (HACD7), EC 1.1.1.35, 1.1.1.211
   3-Oxohexadecanoyl-CoA + H+ + Nicotinamide adenine dinucleotide - reduced ⇌ Nicotinamide adenine dinucleotide + (S)-3-Hydroxyhexadecanoyl-CoA  (cytoplasm)
   Genes: fig|222.276.peg.3556 or fig|222.276.peg.1711 or fig|222.276.peg.635 or fig|222.276.peg.635 or fig|222.276.peg.5637 or fig|222.276.peg.5329

25. 3-hydroxyacyl-CoA dehydratase (3-hydroxyhexadecanoyl-CoA) (ECOAH7), EC 4.2.1.17, 4.2.1.74
   (S)-3-Hydroxyhexadecanoyl-CoA ⇌ H2O + Trans-Hexadec-2-enoyl-CoA  (cytoplasm)
   Genes: fig|222.276.peg.5639

26. Acyl-CoA dehydrogenase (hexadecanoyl-CoA) (ACOAD7f), EC 1.3.99.3, 1.3.8.9, 1.3.99.-, 1.3.3.6, 1.3.8.8, 1.3.8.7
   Palmitoyl-CoA (n-C16:0CoA) + Flavin adenine dinucleotide oxidized ⇌ Flavin adenine dinucleotide reduced + Trans-Hexadec-2-enoyl-CoA  (cytoplasm)
   Genes: fig|222.276.peg.3074 or fig|222.276.peg.633 or fig|222.276.peg.5372

27. 3-cis-2-trans-enoyl-CoA isomerase (CTECOAI7), EC 5.3.3.8
   Hexadecenoyl-CoA (n-C16:1CoA) ⇌ Trans-Hexadec-2-enoyl-CoA  (cytoplasm)
   Genes: fig|222.276.peg.5639

28. Acetyl-CoA C-acyltransferase (butanoyl-CoA) (r) (ACACT2r), EC 2.3.1.9, 2.3.1.16
   Acetyl-CoA + Butanoyl-CoA ⇌ 3-Oxohexanoyl-CoA + Coenzyme A  (cytoplasm)
   Genes: fig|222.276.peg.3879 or fig|222.276.peg.1665 or fig|222.276.peg.634 or fig|222.276.peg.327 or fig|222.276.peg.29 or fig|222.276.peg.22 or fig|222.276.peg.5640 or fig|222.276.peg.5636 or fig|222.276.peg.5374 or fig|222.276.peg.199

29. 3-hydroxyacyl-CoA dehydrogenase (3-oxohexanoyl-CoA) (HACD2), EC 1.1.1.35, 1.1.1.211
   H+ + 3-Oxohexanoyl-CoA + Nicotinamide adenine dinucleotide - reduced ⇌ Nicotinamide adenine dinucleotide + (S)-3-Hydroxyhexanoyl-CoA  (cytoplasm)
   Genes: fig|222.276.peg.3556 or fig|222.276.peg.1711 or fig|222.276.peg.5637 or fig|222.276.peg.5329

30. Acetyl-CoA C-acyltransferase (hexanoyl-CoA) (r) (ACACT3r), EC 2.3.1.9
   Acetyl-CoA + Hexanoyl-CoA (n-C6:0CoA) ⇌ 3-Oxooctanoyl-CoA + Coenzyme A  (cytoplasm)
   Genes: fig|222.276.peg.199

31. 3-hydroxyacyl-CoA dehydrogenase (3-oxooctanoyl-CoA) (HACD3), EC 1.1.1.35, 1.1.1.211
   H+ + 3-Oxooctanoyl-CoA + Nicotinamide adenine dinucleotide - reduced ⇌ Nicotinamide adenine dinucleotide + (S)-3-Hydroxyoctanoyl-CoA  (cytoplasm)
   Genes: fig|222.276.peg.3556 or fig|222.276.peg.1711 or fig|222.276.peg.635 or fig|222.276.peg.5639 or fig|222.276.peg.5637 or fig|222.276.peg.5329

32. Acetyl-CoA C-acyltransferase (octanoyl-CoA) (r) (ACACT4r), EC 2.3.1.9, 2.3.1.16
   Acetyl-CoA + Octanoyl-CoA (n-C8:0CoA) ⇌ 3-Oxodecanoyl-CoA + Coenzyme A  (cytoplasm)
   Genes: fig|222.276.peg.3879 or fig|222.276.peg.1665 or fig|222.276.peg.634 or fig|222.276.peg.327 or fig|222.276.peg.29 or fig|222.276.peg.22 or fig|222.276.peg.5640 or fig|222.276.peg.5636 or fig|222.276.peg.5374 or fig|222.276.peg.199

33. 3-hydroxyacyl-CoA dehydrogenase (3-oxodecanoyl-CoA) (HACD4), EC 1.1.1.35, 1.1.1.211
   H+ + 3-Oxodecanoyl-CoA + Nicotinamide adenine dinucleotide - reduced ⇌ Nicotinamide adenine dinucleotide + (S)-3-Hydroxydecanoyl-CoA  (cytoplasm)
   Genes: fig|222.276.peg.3556 or fig|222.276.peg.1711 or fig|222.276.peg.635 or fig|222.276.peg.635 or fig|222.276.peg.5637 or fig|222.276.peg.5329

34. Acetyl-CoA C-acyltransferase (decanoyl-CoA) (r) (ACACT5r), EC 2.3.1.9
   Acetyl-CoA + Decanoyl-CoA (n-C10:0CoA) ⇌ 3-Oxododecanoyl-CoA + Coenzyme A  (cytoplasm)
   Genes: fig|222.276.peg.199

35. 3-hydroxyacyl-CoA dehydrogenase (3-oxododecanoyl-CoA) (HACD5), EC 1.1.1.35, 1.1.1.211
   H+ + 3-Oxododecanoyl-CoA + Nicotinamide adenine dinucleotide - reduced ⇌ Nicotinamide adenine dinucleotide + (S)-3-Hydroxydodecanoyl-CoA  (cytoplasm)
   Genes: fig|222.276.peg.3556 or fig|222.276.peg.1711 or fig|222.276.peg.635 or fig|222.276.peg.635 or fig|222.276.peg.5637 or fig|222.276.peg.5329

36. Acetyl-CoA C-acyltransferase (dodecanoyl-CoA) (r) (ACACT6r), EC 2.3.1.9, 2.3.1.16
   Acetyl-CoA + Dodecanoyl-CoA (n-C12:0CoA) ⇌ 3-Oxotetradecanoyl-CoA + Coenzyme A  (cytoplasm)
   Genes: fig|222.276.peg.3879 or fig|222.276.peg.1665 or fig|222.276.peg.634 or fig|222.276.peg.327 or fig|222.276.peg.29 or fig|222.276.peg.22 or fig|222.276.peg.5640 or fig|222.276.peg.5636 or fig|222.276.peg.5374 or fig|222.276.peg.199

37. 3-hydroxyacyl-CoA dehydrogenase (3-oxotetradecanoyl-CoA) (HACD6), EC 1.1.1.35, 1.1.1.211
   H+ + 3-Oxotetradecanoyl-CoA + Nicotinamide adenine dinucleotide - reduced ⇌ Nicotinamide adenine dinucleotide + (S)-3-Hydroxytetradecanoyl-CoA  (cytoplasm)
   Genes: fig|222.276.peg.3556 or fig|222.276.peg.1711 or fig|222.276.peg.635 or fig|222.276.peg.635 or fig|222.276.peg.5637 or fig|222.276.peg.5329

38. Acetyl-CoA C-acetyltransferase (ACACT1r), EC 2.3.1.9
   2 Acetyl-CoA ⇌ Acetoacetyl-CoA + Coenzyme A  (cytoplasm)
   Genes: fig|222.276.peg.199

39. 3-hydroxyacyl-CoA dehydrogenase (acetoacetyl-CoA) (HACD1), EC 1.1.1.35
   H+ + Acetoacetyl-CoA + Nicotinamide adenine dinucleotide - reduced ⇌ (S)-3-Hydroxybutanoyl-CoA + Nicotinamide adenine dinucleotide  (cytoplasm)
   Genes: fig|222.276.peg.3556 or fig|222.276.peg.1711 or fig|222.276.peg.5637 or fig|222.276.peg.5329 or fig|222.276.peg.635 or fig|222.276.peg.186 or fig|222.276.peg.5639

40. 3-hydroxyacyl-CoA dehydratase (3-hydroxybutanoyl-CoA) (ECOAH1), EC 4.2.1.150, 4.2.1.17, 4.2.1.55
   (S)-3-Hydroxybutanoyl-CoA ⇌ H2O + Crotonoyl-CoA  (cytoplasm)
   Genes: fig|222.276.peg.3562 or fig|222.276.peg.3561 or fig|222.276.peg.3561 or fig|222.276.peg.3410 or fig|222.276.peg.3410 or fig|222.276.peg.3410 or fig|222.276.peg.1698 or fig|222.276.peg.1698 or fig|222.276.peg.635 or fig|222.276.peg.441 or fig|222.276.peg.441 or fig|222.276.peg.5639 or fig|222.276.peg.5637 or fig|222.276.peg.5621 or fig|222.276.peg.5237

41. Acyl-CoA dehydrogenase (butanoyl-CoA) (ACOAD1fr)
   Flavin adenine dinucleotide reduced + Crotonoyl-CoA → Butanoyl-CoA + Flavin adenine dinucleotide oxidized  (cytoplasm)
   Genes: fig|222.276.peg.829

42. Acyl-CoA dehydrogenase (butanoyl-CoA) (ACOAD1f), EC 1.3.99.3, 1.3.8.1, 1.3.99.-, 1.3.3.6, 1.3.8.7
   Butanoyl-CoA + Flavin adenine dinucleotide oxidized → Flavin adenine dinucleotide reduced + Crotonoyl-CoA  (cytoplasm)
   Genes: fig|222.276.peg.829 or fig|222.276.peg.5371

43. Acetyl-CoA:oxalate CoA-transferase (ACOXT)
   Acetyl-CoA + Oxalate ⇌ Acetate + Oxalyl-CoA  (cytoplasm)
   Genes: fig|222.276.peg.3557

Genes: fig|222.276.peg.2687, fig|222.276.peg.5590, fig|222.276.peg.3367, fig|222.276.peg.3769, fig|222.276.peg.2670, fig|222.276.peg.3556, fig|222.276.peg.1711, fig|222.276.peg.635, fig|222.276.peg.5637, fig|222.276.peg.5329, fig|222.276.peg.3562, fig|222.276.peg.3561, fig|222.276.peg.3410, fig|222.276.peg.1698, fig|222.276.peg.441, fig|222.276.peg.5639, fig|222.276.peg.5621, fig|222.276.peg.5237, fig|222.276.peg.2673, fig|222.276.peg.746, fig|222.276.peg.2674, fig|222.276.peg.1813, fig|222.276.peg.3879, fig|222.276.peg.1665, fig|222.276.peg.634, fig|222.276.peg.327, fig|222.276.peg.29, fig|222.276.peg.22, fig|222.276.peg.5640, fig|222.276.peg.5636, fig|222.276.peg.5374, fig|222.276.peg.199, fig|222.276.peg.4623, fig|222.276.peg.3072, fig|222.276.peg.1074, fig|222.276.peg.320, fig|222.276.peg.186, fig|222.276.peg.3074, fig|222.276.peg.633, fig|222.276.peg.5372, fig|222.276.peg.5641, fig|222.276.peg.829, fig|222.276.peg.5371, fig|222.276.peg.3557